Path2Models BMID000000142809: Nicotinate and nicotinamide metabolism
Organism: Actinobacillus suis H91-0380
8 reactions and 7 genes.
The model assigns no subsystems; reactions are grouped by the KEGG pathway of their KEGG reaction, so a group may be only a fragment of its pathway. Arrows are two-way because the pipeline did not curate directions.

1. Deamino-NAD+ nucleotidohydrolase (MNXR1659_i), EC 3.6.1.22, 3.6.1.9
   H2O + deamido-NAD(2-) <=> 2 H(+) + AMP + nicotinate beta-D-ribonucleotide  (intracellular)
   Genes: ASU2_06745

2. Nicotinate D-ribonucleotide phosphohydrolase (MNXR3870_i), EC 3.1.3.5
   nicotinate beta-D-ribonucleotide + H2O <=> beta-D-ribosylnicotinate + phosphate  (intracellular)
   Genes: ASU2_03130 or ASU2_07535

3. Nicotinate D-ribonucleoside:orthophosphate ribosyltransferase (MNXR3856_i), EC 2.4.2.1
   H(+) + nicotinate + alpha-D-ribose 1-phosphate(2-) <=> beta-D-ribosylnicotinate + phosphate  (intracellular)
   Genes: ASU2_01245

4. N-Ribosylnicotinamide:orthophosphate ribosyltransferase (MNXR4360_i), EC 2.4.2.1
   H(+) + nicotinamide + alpha-D-ribose 1-phosphate(2-) <=> beta-nicotinamide D-riboside + phosphate  (intracellular)
   Genes: ASU2_01245

5. Nicotinamide ribonucleotide phosphohydrolase (MNXR15016_i), EC 3.1.3.5
   H2O + beta-nicotinamide D-ribonucleotide <=> beta-nicotinamide D-riboside + phosphate  (intracellular)
   Genes: ASU2_03130 or ASU2_07535

6. NAD+ phosphohydrolase (MNXR3745_i), EC 3.6.1.22, 3.6.1.9, 6.5.1.2
   H2O + NAD(+) <=> 2 H(+) + AMP + beta-nicotinamide D-ribonucleotide  (intracellular)
   Genes: ASU2_06745

7. ATP:NAD+ 2'-phosphotransferase (MNXR3759_i), EC 2.7.1.23
   H(+) + NADP(+) + ADP <=> ATP + NAD(+)  (intracellular)
   Genes: ASU2_01630 or ASU2_04850 or ASU2_04855

8. NADPH:NAD+ oxidoreductase (MNXR3771_i), EC 1.6.1.1, 1.6.1.2
   NADPH + NAD(+) <=> NADH(2-) + NADP(+)  (intracellular)
   Genes: ASU2_04850 or ASU2_04855 or ASU2_01630

Genes: ASU2_06745, ASU2_03130, ASU2_07535, ASU2_01245, ASU2_01630, ASU2_04850, ASU2_04855